One subsystem of AGORA2 Staphylococcus aureus M0510, a genome-scale metabolic model of Staphylococcus aureus M0510, version 2.01: 11 reactions and 10 genes.

1. acyl-carrier protein synthase, EC 2.7.8.7
   apoprotein + Coenzyme A => acyl carrier protein + proton + adenosine 3,5-bismonophosphate(4-)  (cytosol)
   Genes: UIE_RS12405

2. 3-methyl-2-oxobutanoate hydroxymethyltransferase, EC 2.1.2.11
   3-methyl-2-oxobutanoate + Water + 5,10-Methylenetetrahydrofolate => 2-Dehydropantoate + 5,6,7,8-Tetrahydrofolate  (cytosol)
   Genes: 1158533.3.2147.peg

3. 2-dehydropantoate 2-reductase, EC 1.1.1.169
   2-Dehydropantoate + proton + Nicotinamide adenine dinucleotide phosphate - reduced => Nicotinamide adenine dinucleotide phosphate + (R)-Pantoate  (cytosol)
   Genes: 1158533.3.1993.peg or 1158533.3.2148.peg

4. pantothenate synthase, EC 6.3.2.1
   beta-alanine + ATP + (R)-Pantoate => AMP + proton + (R)-Pantothenate + Diphosphate  (cytosol)
   Genes: 1158533.3.2146.peg

5. Pantothenate Kinase, EC 2.7.1.33
   ATP + (R)-Pantothenate => D-4-Phosphopantothenate + ADP + proton  (cytosol)
   Genes: 1158533.3.1687_8.peg

6. Phosphopantothenate-Cysteine Ligase, EC 6.3.2.-, 6.3.2.5
   D-4-Phosphopantothenate + ATP + L-cysteine => N-((R)-4-Phosphopantothenoyl)-L-cysteine + AMP + proton + Diphosphate  (cytosol)
   Genes: UIE_RS07780

7. Phosphopantothenoylcysteine Decarboxylase, EC 4.1.1.36
   N-((R)-4-Phosphopantothenoyl)-L-cysteine + proton => Carbon dioxide + Pantetheine 4-phosphate  (cytosol)
   Genes: 1158533.3.719.peg

8. Phosphopantetheine Adenylyltransferase (Ec 2.7.7.3)
   ATP + proton + Pantetheine 4-phosphate => Dephospho-CoA + Diphosphate  (cytosol)
   Genes: 1158533.3.583_15.peg

9. Dephospho Coenzyme A Kinase, EC 2.7.1.24
   ATP + Dephospho-CoA => ADP + Coenzyme A + proton  (cytosol)
   Genes: 1158533.3.1261_12.peg

10. ATP:Pantothenate 4-Phosphotransferase, EC 2.7.1.33
   ATP + pantetheine <=> ADP + proton + Pantetheine 4-phosphate  (cytosol)
   Genes: 1158533.3.1687_8.peg

11. (R)-4-Phosphopantothenate:L-Cysteine Ligase Ec:6.3.2.5
   D-4-Phosphopantothenate + CTP + L-cysteine => N-((R)-4-Phosphopantothenoyl)-L-cysteine + CMP + proton + Diphosphate  (cytosol)
   Genes: 1158533.3.719.peg

Subsystem: CoA synthesis